Tetrahydrobiopterin metabolism in Salmonella enterica subsp enterica serovar Kentucky str CDC 191
Subsystem of AGORA2 Salmonella enterica subsp enterica serovar Kentucky str CDC 191, a genome-scale metabolic model of Salmonella enterica subsp enterica serovar Kentucky str CDC 191, version 2.01. It holds 4 reactions and 3 genes.

- 6,7-dihydrobiopterin + proton + Nicotinamide adenine dinucleotide - reduced → Nicotinamide adenine dinucleotide + 5,6,7,8-tetrahydrobiopterin in the cytosol. 6, 7-Dihydropteridine Reductase (EC 1.5.1.34), encoded by SEKB_RS09730.
- GTP + Water → 7,8-dihydroneopterin 3-triphosphate(4-) + Formate + proton in the cytosol. GTP Cyclohydrolase I (EC 3.5.4.16), encoded by SEKB_RS01060.
- 7,8-dihydroneopterin 3-triphosphate(4-) → 6-pyruvoyl-5,6,7,8-tetrahydropterin + triphosphate(5-) in the cytosol. 6-Pyruvoyltetrahydropterin Synthase (EC 4.2.3.12), encoded by WP_071529821.1.
- 6,7-dihydrobiopterin + proton + Nicotinamide adenine dinucleotide phosphate - reduced → Nicotinamide adenine dinucleotide phosphate + 5,6,7,8-tetrahydrobiopterin in the cytosol. NADPH:6, 7-Dihydropteridine Oxidoreductase Ec:1.5.1.34, encoded by SEKB_RS09730.

Genes: SEKB_RS09730, SEKB_RS01060, WP_071529821.1